Biosynthesis of secondary metabolites - Streptococcus anginosus SA1 (part 1 of 2)
KEGG pathway sans01110
Organism: Streptococcus anginosus SA1 (Prokaryotes > Bacteria > Bacilli > Streptococcus)
The steps and any description are KEGG's general ones. This genome's genes are matched to them by orthology.
Class: Pathway map

## Shikimate pathway, phosphoenolpyruvate + erythrose-4P => chorismate (module M00022, complete in this genome)
Step 1: Phosphoenolpyruvate + D-Erythrose 4-phosphate <=> 2-Dehydro-3-deoxy-D-arabino-heptonate 7-phosphate. Phosphoenolpyruvate + D-Erythrose 4-phosphate + H2O <=> 2-Dehydro-3-deoxy-D-arabino-heptonate 7-phosphate + Orthophosphate (R01826, EC 2.5.1.54). Catalysed by 3-deoxy-7-phosphoheptulonate synthase: DK43_02305, DK43_02310.
Step 2: 2-Dehydro-3-deoxy-D-arabino-heptonate 7-phosphate <=> 3-Dehydroquinate. 2-Dehydro-3-deoxy-D-arabino-heptonate 7-phosphate <=> 3-Dehydroquinate + Orthophosphate (R03083, EC 4.2.3.4). Catalysed by 3-dehydroquinate synthase: DK43_03620.
Step 3: 3-Dehydroquinate <=> 3-Dehydroshikimate. 3-Dehydroquinate <=> 3-Dehydroshikimate + H2O (R03084, EC 4.2.1.10). Catalysed by 3-dehydroquinate dehydratase I: aroD (DK43_03610).
Step 4: 3-Dehydroshikimate <=> Shikimate. Shikimate + NADP+ <=> 3-Dehydroshikimate + NADPH + H+ (R02413, EC 1.1.1.25). Catalysed by shikimate dehydrogenase: DK43_04870.
Step 5: Shikimate <=> Shikimate 3-phosphate. ATP + Shikimate <=> ADP + Shikimate 3-phosphate (R02412, EC 2.7.1.71). Catalysed by shikimate kinase: DK43_03660.
Step 6: Shikimate 3-phosphate <=> 5-O-(1-Carboxyvinyl)-3-phosphoshikimate. Phosphoenolpyruvate + Shikimate 3-phosphate <=> Orthophosphate + 5-O-(1-Carboxyvinyl)-3-phosphoshikimate (R03460, EC 2.5.1.19). Catalysed by 3-phosphoshikimate 1-carboxyvinyltransferase: DK43_03655.
Step 7: 5-O-(1-Carboxyvinyl)-3-phosphoshikimate <=> Chorismate. 5-O-(1-Carboxyvinyl)-3-phosphoshikimate <=> Chorismate + Orthophosphate (R01714, EC 4.2.3.5). Catalysed by chorismate synthase: DK43_03625.

## Threonine biosynthesis, aspartate => homoserine => threonine (module M00018, complete in this genome)
Step 1: L-Aspartate <=> 4-Phospho-L-aspartate. ATP + L-Aspartate <=> ADP + 4-Phospho-L-aspartate (R00480, EC 2.7.2.4). Catalysed by aspartate kinase: DK43_08765.
Step 2: 4-Phospho-L-aspartate <=> L-Aspartate 4-semialdehyde. L-Aspartate 4-semialdehyde + Orthophosphate + NADP+ <=> 4-Phospho-L-aspartate + NADPH + H+ (R02291, EC 1.2.1.11). Catalysed by aspartate-semialdehyde dehydrogenase: DK43_04650.
Step 3: L-Aspartate 4-semialdehyde <=> L-Homoserine. L-Homoserine + NAD+ <=> L-Aspartate 4-semialdehyde + NADH + H+ (R01773, EC 1.1.1.3). Catalysed by homoserine dehydrogenase: DK43_05025. Alternatively: L-Homoserine + NADP+ <=> L-Aspartate 4-semialdehyde + NADPH + H+ (R01775, EC 1.1.1.3). Catalysed by homoserine dehydrogenase: DK43_05025.
Step 4: L-Homoserine <=> O-Phospho-L-homoserine. ATP + L-Homoserine <=> ADP + O-Phospho-L-homoserine (R01771, EC 2.7.1.39). Catalysed by homoserine kinase: DK43_05030.
Step 5: O-Phospho-L-homoserine <=> L-Threonine. O-Phospho-L-homoserine + H2O <=> L-Threonine + Orthophosphate (R01466, EC 4.2.3.1). Catalysed by threonine synthase: DK43_09590.

## dTDP-L-Rha biosynthesis, Glc-1P => dTDP-L-Rha (module M00793, complete in this genome)
Step 1: D-Glucose 1-phosphate <=> dTDP-glucose. dTTP + D-Glucose 1-phosphate <=> Diphosphate + dTDP-glucose (R02328, EC 2.7.7.24). Catalysed by glucose-1-phosphate thymidylyltransferase: DK43_06880.
Step 2: dTDP-glucose <=> dTDP-4-oxo-6-deoxy-D-glucose. dTDP-glucose <=> dTDP-4-oxo-6-deoxy-D-glucose + H2O (R06513, EC 4.2.1.46). Catalysed by dTDP-glucose 4,6-dehydratase: DK43_06870.
Step 3: dTDP-4-oxo-6-deoxy-D-glucose <=> dTDP-4-dehydro-beta-L-rhamnose (R06514, EC 5.1.3.13). Catalysed by dTDP-4-dehydrorhamnose 3,5-epimerase: DK43_06875.
Step 4: dTDP-4-dehydro-beta-L-rhamnose <=> dTDP-L-rhamnose. dTDP-L-rhamnose + NADP+ <=> dTDP-4-dehydro-beta-L-rhamnose + NADPH + H+ (R02777, EC 1.1.1.133). Catalysed by dTDP-4-dehydrorhamnose reductase: DK43_06835.

## C10-C20 isoprenoid biosynthesis, bacteria (module M00364, complete in this genome)
Step 1: Dimethylallyl diphosphate + Isopentenyl diphosphate <=> Geranyl diphosphate. Dimethylallyl diphosphate + Isopentenyl diphosphate <=> Diphosphate + Geranyl diphosphate (R01658, EC 2.5.1.1). Catalysed by geranylgeranyl diphosphate synthase, type II: DK43_03020.
Step 2: Geranyl diphosphate + Isopentenyl diphosphate <=> trans,trans-Farnesyl diphosphate. Geranyl diphosphate + Isopentenyl diphosphate <=> Diphosphate + trans,trans-Farnesyl diphosphate (R02003, EC 2.5.1.10). Catalysed by geranylgeranyl diphosphate synthase, type II: DK43_03020.
Step 3: trans,trans-Farnesyl diphosphate + Isopentenyl diphosphate <=> Geranylgeranyl diphosphate. trans,trans-Farnesyl diphosphate + Isopentenyl diphosphate <=> Diphosphate + Geranylgeranyl diphosphate (R02061, EC 2.5.1.29). Catalysed by geranylgeranyl diphosphate synthase, type II: DK43_03020.

## Cysteine biosynthesis, serine => cysteine (module M00021, complete in this genome)
Step 1: L-Serine <=> O-Acetyl-L-serine. L-Serine + Acetyl-CoA <=> O-Acetyl-L-serine + CoA (R00586, EC 2.3.1.30). Catalysed by serine O-acetyltransferase: DK43_00855, DK43_01940.
Step 2: O-Acetyl-L-serine + Hydrogen sulfide <=> L-Cysteine. O-Acetyl-L-serine + Hydrogen sulfide <=> L-Cysteine + Acetate (R00897, EC 2.5.1.47). Catalysed by cysteine synthase: DK43_08085.

## Lysine biosynthesis, DAP aminotransferase pathway, aspartate => lysine (module M00527, partly present)
Step 1: L-Aspartate <=> 4-Phospho-L-aspartate. Reaction R00480 (DK43_08765), as in step 1 of module M00018.
Step 2: 4-Phospho-L-aspartate <=> L-Aspartate 4-semialdehyde. Reaction R02291 (DK43_04650), as in step 2 of module M00018.
Step 3: L-Aspartate 4-semialdehyde <=> (2S,4S)-4-Hydroxy-2,3,4,5-tetrahydrodipicolinate. L-Aspartate 4-semialdehyde + Pyruvate <=> (2S,4S)-4-Hydroxy-2,3,4,5-tetrahydrodipicolinate + H2O (R10147, EC 4.3.3.7). Catalysed by 4-hydroxy-tetrahydrodipicolinate synthase: DK43_04655.
Step 4: (2S,4S)-4-Hydroxy-2,3,4,5-tetrahydrodipicolinate <=> 2,3,4,5-Tetrahydrodipicolinate. 2,3,4,5-Tetrahydrodipicolinate + NAD+ + H2O <=> (2S,4S)-4-Hydroxy-2,3,4,5-tetrahydrodipicolinate + NADH + H+ (R04198, EC 1.17.1.8). Catalysed by 4-hydroxy-tetrahydrodipicolinate reductase: DK43_04270. Alternatively: 2,3,4,5-Tetrahydrodipicolinate + NADP+ + H2O <=> (2S,4S)-4-Hydroxy-2,3,4,5-tetrahydrodipicolinate + NADPH + H+ (R04199, EC 1.17.1.8). Catalysed by 4-hydroxy-tetrahydrodipicolinate reductase: DK43_04270.
Step 5: 2,3,4,5-Tetrahydrodipicolinate <=> LL-2,6-Diaminoheptanedioate. Reaction R07613. No gene is listed for this step.
Step 6: LL-2,6-Diaminoheptanedioate <=> meso-2,6-Diaminoheptanedioate. Reaction R02735. No gene is listed for this step.
Step 7: meso-2,6-Diaminoheptanedioate <=> L-Lysine. meso-2,6-Diaminoheptanedioate <=> L-Lysine + CO2 (R00451, EC 4.1.1.20). Catalysed by diaminopimelate decarboxylase: DK43_02820.

## C5 isoprenoid biosynthesis, mevalonate pathway (module M00095, partly present)
Step 1: Acetyl-CoA <=> Acetoacetyl-CoA. 2 Acetyl-CoA <=> CoA + Acetoacetyl-CoA (R00238, EC 2.3.1.9). Catalysed by acetyl-CoA C-acetyltransferase: DK43_05430.
Step 2: Acetoacetyl-CoA + Acetyl-CoA <=> (S)-3-Hydroxy-3-methylglutaryl-CoA. (S)-3-Hydroxy-3-methylglutaryl-CoA + CoA <=> Acetyl-CoA + H2O + Acetoacetyl-CoA (R01978, EC 2.3.3.10). Catalysed by hydroxymethylglutaryl-CoA synthase: DK43_09275.
Step 3: (S)-3-Hydroxy-3-methylglutaryl-CoA <=> (R)-Mevalonate. Reaction R02082. No gene is listed for this step.
Step 4: (R)-Mevalonate <=> (R)-5-Phosphomevalonate. ATP + (R)-Mevalonate <=> ADP + (R)-5-Phosphomevalonate (R02245, EC 2.7.1.36). Catalysed by mevalonate kinase: DK43_09300.
Step 5: (R)-5-Phosphomevalonate <=> (R)-5-Diphosphomevalonate. ATP + (R)-5-Phosphomevalonate <=> ADP + (R)-5-Diphosphomevalonate (R03245, EC 2.7.4.2). Catalysed by phosphomevalonate kinase: DK43_09290.
Step 6: (R)-5-Diphosphomevalonate <=> Isopentenyl diphosphate. ATP + (R)-5-Diphosphomevalonate <=> ADP + Orthophosphate + Isopentenyl diphosphate + CO2 (R01121, EC 4.1.1.33). Catalysed by diphosphomevalonate decarboxylase: DK43_09295.
Step 7: Isopentenyl diphosphate <=> Dimethylallyl diphosphate (R01123, EC 5.3.3.2). Catalysed by isopentenyl-diphosphate Delta-isomerase: DK43_09285.

## Trehalose biosynthesis, D-glucose-1P => trehalose (module M00565, partly present)
Step 1: D-Glucose 1-phosphate <=> ADP-glucose. ATP + D-Glucose 1-phosphate <=> Diphosphate + ADP-glucose (R00948, EC 2.7.7.27). Catalysed by glucose-1-phosphate adenylyltransferase: DK43_07025, glgC (DK43_07030).
Step 2: ADP-glucose <=> Amylose. ADP-glucose + Amylose <=> ADP + Amylose (R02421, EC 2.4.1.21). Catalysed by starch synthase: DK43_07020.
Step 3: Amylose <=> Starch (R02110, EC 2.4.1.18). Catalysed by 1,4-alpha-glucan branching enzyme: DK43_07035.
Step 4: Starch <=> Maltodextrin. Reaction R11261. No gene is listed for this step.
Step 5: Maltodextrin <=> 1-alpha-D-[(1->4)-alpha-D-Glucosyl](n-1)-alpha-D-glucopyranoside. Reaction R01824. No gene is listed for this step.
Step 6: 1-alpha-D-[(1->4)-alpha-D-Glucosyl](n-1)-alpha-D-glucopyranoside <=> alpha,alpha-Trehalose. Reaction R11256. No gene is listed for this step.

## Ornithine-ammonia cycle (module M00978, partly present)
Step 1: Ammonia <=> L-Glutamine. ATP + L-Glutamate + Ammonia <=> ADP + Orthophosphate + L-Glutamine (R00253, EC 6.3.1.2). Catalysed by glutamine synthetase: DK43_09145.
Step 2: L-Glutamine <=> Carbamoyl phosphate. 2 ATP + L-Glutamine + HCO3- + H2O <=> 2 ADP + Orthophosphate + L-Glutamate + Carbamoyl phosphate (R00575, EC 6.3.5.5). Catalysed by carbamoyl-phosphate synthase large subunit: DK43_06120; carbamoyl-phosphate synthase small subunit: DK43_06125.
Step 3: Carbamoyl phosphate <=> L-Citrulline. Carbamoyl phosphate + L-Ornithine <=> Orthophosphate + L-Citrulline (R01398, EC 2.1.3.3). Catalysed by ornithine carbamoyltransferase: DK43_07385.
Step 4: L-Citrulline <=> N-(L-Arginino)succinate. Reaction R01954. No gene is listed for this step.
Step 5: N-(L-Arginino)succinate <=> L-Arginine. Reaction R01086. No gene is listed for this step.
Step 6: L-Arginine <=> CO2 + Ammonia. Reaction R13308. No gene is listed for this step.

## Phenylalanine biosynthesis, chorismate => phenylpyruvate => phenylalanine (module M00024, partly present)
Step 1: Chorismate <=> Prephenate (R01715, EC 5.4.99.5). Catalysed by chorismate mutase: DK43_06280.
Step 2: Prephenate <=> Phenylpyruvate. Prephenate <=> Phenylpyruvate + H2O + CO2 (R01373, EC 4.2.1.51). Catalysed by prephenate dehydratase: DK43_03665.
Step 3: Phenylpyruvate <=> L-Phenylalanine. Reaction R00694. No gene is listed for this step.

## Further reactions
* (S)-3-Hydroxy-3-methylglutaryl-CoA <=> (R)-Mevalonate. (R)-Mevalonate + CoA + 2 NAD+ <=> (S)-3-Hydroxy-3-methylglutaryl-CoA + 2 NADH + 2 H+ (R02081, EC 1.1.1.88). Catalysed by hydroxymethylglutaryl-CoA reductase: DK43_09280.
* Pyruvate <=> (S)-2-Acetolactate. (S)-2-Acetolactate + CO2 <=> 2 Pyruvate (R00226, EC 2.2.1.6). Catalysed by acetolactate synthase I/II/III large subunit: DK43_07095.
* 3-Methyl-2-oxobutanoic acid <=> L-Valine. L-Valine + 2-Oxoglutarate <=> 3-Methyl-2-oxobutanoic acid + L-Glutamate (R01214, EC 2.6.1.42). Catalysed by branched-chain amino acid aminotransferase: DK43_05365.
* 2-Oxobutanoate <=> (S)-2-Aceto-2-hydroxybutanoate. Pyruvate + 2-Oxobutanoate <=> (S)-2-Aceto-2-hydroxybutanoate + CO2 (R08648, EC 2.2.1.6). Catalysed by acetolactate synthase I/II/III large subunit: DK43_07095.
* (S)-3-Methyl-2-oxopentanoic acid <=> L-Isoleucine. L-Isoleucine + 2-Oxoglutarate <=> (S)-3-Methyl-2-oxopentanoic acid + L-Glutamate (R02199, EC 2.6.1.42). Catalysed by branched-chain amino acid aminotransferase: DK43_05365.
* L-Histidinol phosphate <=> L-Histidinol. L-Histidinol phosphate + H2O <=> L-Histidinol + Orthophosphate (R03013, EC 3.1.3.15). Catalysed by histidinol-phosphatase (PHP family): DK43_05275.
* 2-Phosphoglycolate <=> Glycolate. 2-Phosphoglycolate + H2O <=> Glycolate + Orthophosphate (R01334, EC 3.1.3.18). Catalysed by phosphoglycolate phosphatase: DK43_00235.
* Glycine <=> L-Serine. 5,10-Methylenetetrahydrofolate + Glycine + H2O <=> Tetrahydrofolate + L-Serine (R00945, EC 2.1.2.1). Catalysed by glycine hydroxymethyltransferase: glyA (DK43_05600).
* Glycine <=> Ammonia. Glycine + Tetrahydrofolate + NAD+ <=> 5,10-Methylenetetrahydrofolate + Ammonia + CO2 + NADH + H+ (R01221, EC 1.4.1.27). Catalysed by dihydrolipoyl dehydrogenase: DK43_05535.
* 5-Amino-6-(5'-phospho-D-ribitylamino)uracil <=> 5-Amino-6-(1-D-ribitylamino)uracil. 5-Amino-6-(5'-phospho-D-ribitylamino)uracil + H2O <=> 5-Amino-6-(1-D-ribitylamino)uracil + Orthophosphate (R07280, EC 3.1.3.104). Catalysed by 5-amino-6-(5-phospho-D-ribitylamino)uracil phosphatase: DK43_08665.
* Riboflavin <=> FMN. ATP + Riboflavin <=> ADP + FMN (R00549, EC 2.7.1.26). Catalysed by riboflavin kinase / FMN adenylyltransferase: DK43_04485.
* FMN <=> FAD. ATP + FMN <=> Diphosphate + FAD (R00161, EC 2.7.7.2). Catalysed by riboflavin kinase / FMN adenylyltransferase: DK43_04485.
* D-Fructose 6-phosphate <=> D-Mannose 6-phosphate. D-Mannose 6-phosphate <=> D-Fructose 6-phosphate (R00772, EC 5.3.1.8). Catalysed by mannose-6-phosphate isomerase: DK43_02290.
* Anthraniloyl-CoA <=> 2-Methylquinolin-4-ol. Anthraniloyl-CoA + 2 Malonyl-CoA <=> 2-Methylquinolin-4-ol + 3 CO2 + 3 CoA (R12049, EC 2.3.1.-). Catalysed by acyl carrier protein: DK43_08745, DK43_09945.
* L-Methionine <=> S-Adenosyl-L-methionine. Orthophosphate + Diphosphate + S-Adenosyl-L-methionine <=> ATP + L-Methionine + H2O (R00177, EC 2.5.1.6). Catalysed by S-adenosylmethionine synthetase: DK43_04890, DK43_05880.
* Acetyl-CoA + Oxaloacetate <=> Citrate. Citrate + CoA <=> Acetyl-CoA + H2O + Oxaloacetate (R00351, EC 2.3.3.5). Catalysed by 2-methylcitrate synthase: DK43_07455.
* Citrate <=> cis-Aconitate. Citrate <=> cis-Aconitate + H2O (R01325, EC 4.2.1.3). Catalysed by aconitate hydratase A / 2-methylisocitrate dehydratase: DK43_07460.
* cis-Aconitate <=> Isocitrate. Isocitrate <=> cis-Aconitate + H2O (R01900, EC 4.2.1.3). Catalysed by aconitate hydratase A / 2-methylisocitrate dehydratase: DK43_07460.
* 2-Dehydropantoate <=> (R)-Pantoate. (R)-Pantoate + NADP+ <=> 2-Dehydropantoate + NADPH + H+ (R02472, EC 1.1.1.169). Catalysed by 2-dehydropantoate 2-reductase: DK43_02065, DK43_05825.
* L-Arogenate <=> L-Phenylalanine. L-Arogenate <=> L-Phenylalanine + H2O + CO2 (R00691, EC 4.2.1.51). Catalysed by prephenate dehydratase: DK43_03665.
* L-Glutamate + L-Cysteine => gamma-L-Glutamyl-L-cysteine. ATP + L-Glutamate + L-Cysteine <=> ADP + Orthophosphate + gamma-L-Glutamyl-L-cysteine (R00894, EC 6.3.2.2). Catalysed by glutamate---cysteine ligase: DK43_01195.
* trans,trans-Farnesyl diphosphate <=> di-trans,poly-cis-Undecaprenyl diphosphate. trans,trans-Farnesyl diphosphate + 8 Isopentenyl diphosphate <=> di-trans,poly-cis-Undecaprenyl diphosphate + 8 Diphosphate (R06447, EC 2.5.1.31). Catalysed by undecaprenyl diphosphate synthase: DK43_09020.
* Acyl-carrier protein + Malonyl-CoA <=> Malonyl-[acyl-carrier protein]. Malonyl-CoA + Acyl-carrier protein <=> CoA + Malonyl-[acyl-carrier protein] (R01626, EC 2.3.1.39). Catalysed by [acyl-carrier-protein] S-malonyltransferase: DK43_08735.
* Acetyl-CoA <=> Malonyl-CoA. ATP + Acetyl-CoA + HCO3- <=> ADP + Orthophosphate + Malonyl-CoA (R00742, EC 6.4.1.2). Catalysed by acetyl-CoA carboxylase, biotin carboxylase subunit: DK43_08710; acetyl-CoA carboxylase carboxyl transferase subunit alpha: DK43_08700; acetyl-CoA carboxylase carboxyl transferase subunit beta: DK43_08705; acetyl-CoA carboxylase biotin carboxyl carrier protein: DK43_08720.
* Malonyl-CoA <=> Dodecanoyl-[acyl-carrier protein]. Malonyl-CoA + Acetyl-CoA <=> Dodecanoyl-[acyl-carrier protein] (R11671). Catalysed by 3-oxoacyl-[acyl-carrier protein] reductase: fabG (DK43_07550), DK43_08730; [acyl-carrier-protein] S-malonyltransferase: DK43_08735.
* Oxaloacetate <=> Phosphoenolpyruvate. ATP + Oxaloacetate <=> ADP + Phosphoenolpyruvate + CO2 (R00341, EC 4.1.1.49). Catalysed by phosphoenolpyruvate carboxykinase (ATP): DK43_07920.
* Phosphoenolpyruvate + Glycerone <=> Pyruvate + Glycerone phosphate (R01012, EC 2.7.1.121). Catalysed by phosphoenolpyruvate---glycerone phosphotransferase subunit DhaK: DK43_09815.
* Pyruvate <=> Phosphoenolpyruvate. ATP + Pyruvate <=> ADP + Phosphoenolpyruvate (R00200, EC 2.7.1.40). Catalysed by pyruvate kinase: DK43_04415.
* Pyruvate <=> Acetyl-CoA. Pyruvate + CoA + NAD+ <=> Acetyl-CoA + CO2 + NADH + H+ (R00209, EC 1.2.1.104). Catalysed by pyruvate dehydrogenase E1 component subunit alpha: DK43_05520; pyruvate dehydrogenase E1 component subunit beta: DK43_05525; dihydrolipoyl dehydrogenase: DK43_05535; pyruvate dehydrogenase E2 component (dihydrolipoyllysine-residue acetyltransferase): DK43_05530.
* Dimethylallyl diphosphate <=> tRNA containing 6-isopentenyladenosine. Dimethylallyl diphosphate + tRNA adenine <=> Diphosphate + tRNA containing 6-isopentenyladenosine (R01122, EC 2.5.1.75). Catalysed by tRNA dimethylallyltransferase: DK43_04345.
* (S)-2-Acetolactate <=> (R)-Acetoin. (S)-2-Acetolactate <=> (R)-Acetoin + CO2 (R02948, EC 4.1.1.5). Catalysed by acetolactate decarboxylase: DK43_07090.
* L-Valine <=> 3-Methyl-2-oxobutanoic acid. L-Valine + Pyruvate <=> 3-Methyl-2-oxobutanoic acid + L-Alanine (R01215, EC 2.6.1.66). Catalysed by alanine-synthesizing transaminase: DK43_02360.
* 2-Oxoglutarate <=> Succinyl-CoA. 2-Oxoglutarate + CoA + NAD+ <=> Succinyl-CoA + CO2 + NADH + H+ (R08549, EC 1.2.1.105). Catalysed by dihydrolipoyl dehydrogenase: DK43_05535.
* L-Glutamate <=> L-Glutamyl 5-phosphate. ATP + L-Glutamate <=> ADP + L-Glutamyl 5-phosphate (R00239, EC 2.7.2.11). Catalysed by glutamate 5-kinase: DK43_06315.
* L-Glutamate <=> N-Acetyl-L-glutamate. Acetyl-CoA + L-Glutamate <=> CoA + N-Acetyl-L-glutamate (R00259, EC 2.3.1.1). Catalysed by N-acetylglutamate synthase: DK43_01160.
* 3-Phospho-D-glycerate <=> 3-Phospho-D-glyceroyl phosphate. ATP + 3-Phospho-D-glycerate <=> ADP + 3-Phospho-D-glyceroyl phosphate (R01512, EC 2.7.2.3). Catalysed by phosphoglycerate kinase: DK43_09170.
* L-Serine <=> Pyruvate. L-Serine <=> Pyruvate + Ammonia (R00220, EC 4.3.1.17). Catalysed by L-serine dehydratase: DK43_00240, DK43_00245.
* L-Serine <=> O-Phospho-L-serine. O-Phospho-L-serine + H2O <=> L-Serine + Orthophosphate (R00582, EC 3.1.3.3). Catalysed by phosphoserine phosphatase: DK43_06530.
* L-Cystathionine <=> L-Homocysteine. L-Cystathionine + H2O <=> L-Homocysteine + Ammonia + Pyruvate (R01286, EC 4.4.1.13). Catalysed by cysteine-S-conjugate beta-lyase: DK43_07850.
* 2-Oxo-5-methylthiopentanoic acid <=> Homomethionine. 2-Oxo-5-methylthiopentanoic acid + L-Amino acid <=> Homomethionine + 2-Oxo acid (R08622, EC 2.6.1.-). Catalysed by branched-chain amino acid aminotransferase: DK43_05365.
